AGORA2 Shigella flexneri 5 str 8401: Nucleotide interconversion
Organism: Shigella flexneri 5 str 8401
72 reactions and 44 genes.

reaction | equation | compartment | EC | gene rule | PMID
23PDE2: 2,3-Cyclic UMP 3-nucleotidohydrolase | 2,3-cyclic UMP(1-) + H2O => 3-UMP(2-) + H+ | cytosol | 3.1.4.16 | SFV_RS23540 | -
23PDE4: 2,3-Cyclic CMP 3-nucleotidohydrolase | 2,3-Cyclic CMP + H2O => 3-cmp + H+ | cytosol | 3.1.4.16 | SFV_RS23540 | -
23PDE7: 2,3-Cyclic AMP 3-nucleotidohydrolase | 2,3-Cyclic AMP + H2O => 3-AMP(2-) + H+ | cytosol | 3.1.4.16 | SFV_RS23540 | -
23PDE9: 2,3-Cyclic GMP 3-nucleotidohydrolase | 2,3-Cyclic GMP + H2O => 3-GMP + H+ | cytosol | 3.1.4.16 | SFV_RS23540 | -
ADK1: Adenylate Kinase | AMP + ATP <=> 2 ADP | cytosol | 2.7.4.3 | 373384.11.505_17.peg | -
ADK2: adenylate kinase (Inorganic triphosphate) | AMP + triphosphate(5-) <=> ADP + Diphosphate | cytosol | 2.7.4.3 | SFV_RS02485 | -
ADK3: Adentylate Kinase (GTP) | AMP + GTP <=> ADP + GDP | cytosol | 2.7.4.10, 2.7.4.4 | 373384.11.505_17.peg | -
ADNCYC: Adenylate Cyclase | ATP => 3,5-cyclic AMP(1-) + Diphosphate | cytosol | 4.6.1.1 | (SFV_RS17110 or SFV_RS20375) or (SFV_RS20375 or SFV_RS17110) | -
ADPRDP: ADPribose Diphosphatase | ADPribose + H2O => AMP + 2 H+ + alpha-D-Ribose 5-phosphate | cytosol | 3.6.1.13 | SFV_RS17020 | -
AMPN: AMP nucleosidase | AMP + H2O => Adenine + alpha-D-Ribose 5-phosphate | cytosol | 3.2.2.4 | SFV_RS11515 | -
ADD: adenine deaminase | Adenine + H2O + H+ => Hypoxanthine + Ammonium | cytosol | 3.5.4.2 | SFV_RS21200 | -
HXAND: hypoxanthine dehydrogenase | H2O + Hypoxanthine + NAD+ => H+ + NADH + Xanthine | cytosol | 1.17.1.4 | SFV_RS16260 or SFV_RS16265 or SFV_RS16270 | -
PUNP7: Purine-Nucleoside Phosphorylase (Xanthosine) | phosphate + xanthosine <=> alpha-D-Ribose 1-phosphate + Xanthine | cytosol | 2.4.2.-, 2.4.2.1 | SFV_RS24300 | -
PUNP1: Purine-Nucleoside Phosphorylase (Adenosine) | Adenosine + phosphate <=> Adenine + alpha-D-Ribose 1-phosphate | cytosol | 2.4.2.1 | SFV_RS24300 | -
AP4AH: Ap4A hydrolase | P(1),P(4)-bis(5-adenosyl) tetraphosphate(4-) + H2O => 2 ADP + 2 H+ | cytosol | 3.6.1.41 | SFV_RS00260 | -
BPNT: 3, 5-Bisphosphate Nucleotidase | H2O + adenosine 3,5-bismonophosphate(4-) => AMP + phosphate | cytosol | 3.1.3.7, 3.1.3.97 | SFV_RS23535 | -
CYTDK1: ATPcytidine 5-Phosphotransferase | ATP + Cytidine => ADP + CMP + H+ | cytosol | 2.7.1.213, 2.7.1.48 | SFV_RS11925 | -
CYTDK2: cytidine kinase (GTP) | Cytidine + GTP => CMP + GDP + H+ | cytosol | 2.7.1.213, 2.7.1.48 | SFV_RS11925 | -
CYTK1: Cytidylate Kinase (CMP) | ATP + CMP <=> ADP + CDP | cytosol | 2.7.4.14, 2.7.4.25 | SFV_RS05060 | -
ADK5: adenylate kinase (CTP) | AMP + CTP <=> ADP + CDP | cytosol | - | 373384.11.505_17.peg | -
NDPK3: Nucleoside-Diphosphate Kinase (ATP:CDP) | ATP + CDP <=> ADP + CTP | cytosol | 2.7.4.6 | SFV_RS14280 | -
DCTPD2: dCTP deaminase | CTP + H2O + H+ => Ammonium + UTP | cytosol | 3.5.4.13 | SFV_RS11920 | -
CTPS1: CTP Synthase (NH3) | ATP + Ammonium + UTP => ADP + CTP + 2 H+ + phosphate | cytosol | 6.3.4.2 | SFV_RS14865 | -
RNTR3: ribonucleoside-triphosphate reductase (CTP) | CTP + Reduced thioredoxin => dCTP + H2O + Oxidized thioredoxin | cytosol | 1.17.4.2 | SFV_RS23425 | -
ADK8: adenylate kinase (dCTP) | AMP + dCTP <=> ADP + dCDP | cytosol | - | 373384.11.505_17.peg | -
CYTK2: Cytidylate Kinase (dCMP) | ATP + dCMP <=> ADP + dCDP | cytosol | 2.7.4.13, 2.7.4.14, 2.7.4.25 | SFV_RS05060 | -
NDPK7: Nucleoside-Diphosphate Kinase (ATP:dCDP) | ATP + dCDP <=> ADP + dCTP | cytosol | 2.7.4.6 | SFV_RS14280 | -
DCTPD: dCTP deaminase | dCTP + H2O + H+ => dUTP + Ammonium | cytosol | 3.5.4.13 | SFV_RS11920 | -
ADK11: adenylate kinase (dUTP) | AMP + dUTP <=> ADP + dUDP | cytosol | - | 373384.11.505_17.peg | -
NDPK6: Nucleoside-Diphosphate Kinase (ATP:dUDP) | ATP + dUDP <=> ADP + dUTP | cytosol | 2.7.4.6 | SFV_RS14280 | -
CYTDK4: UTPcytidine 5-phosphotransferase | Cytidine + UTP => CMP + H+ + UDP | cytosol | 2.7.1.48 | SFV_RS11925 | -
NDPK2: Nucleoside-Diphosphate Kinase (ATP:UDP) | ATP + UDP <=> ADP + UTP | cytosol | 2.7.4.6 | 373384.11.2952_16.peg | -
RNTR4: ribonucleoside-triphosphate reductase (UTP) | Reduced thioredoxin + UTP => dUTP + H2O + Oxidized thioredoxin | cytosol | 1.17.4.2 | SFV_RS23425 | -
UTPATPT: Uridine triphosphate:AMP phosphotransferase | AMP + UTP <=> ADP + UDP | cytosol | 2.7.4.10 | 373384.11.505_17.peg | -
RNDR3: Ribonucleoside-Diphosphate Reductase (CDP) | CDP + Reduced thioredoxin => dCDP + H2O + Oxidized thioredoxin | cytosol | 1.17.4.1 | SFV_RS12910 or (SFV_RS15725 and SFV_RS15720 and SFV_RS15730) or SFV_RS12905 | -
DADA: Deoxyadenosine Deaminase | 2-deoxyadenosine + H2O + H+ => Deoxyinosine + Ammonium | cytosol | 3.5.4.4 | SFV_RS09170 | -
DGK1: Deoxyguanylate Kinase (dGMP:ATP) | ATP + dGMP <=> ADP + dGDP | cytosol | 2.7.4.12, 2.7.4.13, 2.7.4.8 | SFV_RS21425 | -
ADK9: adenylate kinase (dGTP) | AMP + dGTP <=> ADP + dGDP | cytosol | - | 373384.11.505_17.peg | -
NDPK5: Nucleoside-Diphosphate Kinase (ATP:dGDP) | ATP + dGDP <=> ADP + dGTP | cytosol | 2.7.4.6 | SFV_RS14280 | -
DURIK1: Deoxyuridine Kinase (ATP:Deoxyuridine) | ATP + Deoxyuridine => ADP + dUMP + H+ | cytosol | 2.7.1.145, 2.7.1.21 | SFV_RS06960 | -
TMDS: Thymidylate Synthase | dUMP + 5,10-Methylenetetrahydrofolate => 7,8-Dihydrofolate + dTMP | cytosol | 2.1.1.45 | 373384.11.3324_20.peg | -
DTMPK: DTMP Kinase | ATP + dTMP => ADP + dTDP | cytosol | 2.7.4.12, 2.7.4.13, 2.7.4.9 | SFV_RS06190 | -
ADK10: adenylate kinase (dTTP) | AMP + dTTP <=> ADP + dTDP | cytosol | - | 373384.11.505_17.peg | -
NDPK4: Nucleoside-Diphosphate Kinase (ATP:dTDP) | ATP + dTDP <=> ADP + dTTP | cytosol | 2.7.4.6 | SFV_RS14280 | -
DURIPP: Deoxyuridine Phosphorylase | Deoxyuridine + phosphate <=> 2-Deoxy-D-ribose 1-phosphate + uracil | cytosol | 2.4.2.1, 2.4.2.2, 2.4.2.3, 2.4.2.4 | SFV_RS24300 | -
GNNUC: Guanosine ribohydrolase | Guanosine + H2O => Guanine + D-ribose | cytosol | 3.2.2.1 | SFV_RS12530 or SFV_RS00145 | -
GSNK: guanosine kinase | ATP + Guanosine => ADP + GMP + H+ | cytosol | 2.7.1.73 | SFV_RS02500 | -
GK1: Guanylate Kinase (GMP:ATP) | ATP + GMP <=> ADP + GDP | cytosol | 2.7.4.8 | SFV_RS21425 | -
GK2: guanylate kinase (GMPdATP) | dATP + GMP <=> dADP + GDP | cytosol | 2.7.4.8 | SFV_RS21425 | -
ADK7: adenylate kinase (dATP) | AMP + dATP <=> ADP + dADP | cytosol | - | 373384.11.505_17.peg | -
NDPK8: Nucleoside-Diphosphate Kinase (ATP:dADP) | ATP + dADP <=> ADP + dATP | cytosol | 2.7.4.6 | SFV_RS14280 | -
r0345: ATP:AMP Phosphotransferase Ec:2.7.4.11 | ATP + dAMP(2-) <=> ADP + dADP | cytosol | 2.7.4.11 | SFV_RS02485 | -
GMPR: GMP Reductase | GMP + 2 H+ + NADPH => IMP + NADP+ + Ammonium | cytosol | 1.7.1.7 | 373384.11.113.peg | -
ADSS: Adenylosuccinate Synthase | L-aspartate + GTP + IMP => N6-(1,2-Dicarboxyethyl)-AMP + GDP + 2 H+ + phosphate | cytosol | 6.3.4.4 | 373384.11.4918.peg | -
IMPD: IMP Dehydrogenase | H2O + IMP + NAD+ => H+ + NADH + Xanthosine 5-phosphate | cytosol | 1.1.1.205 | 373384.11.2941_19.peg | -
GMPS2: GMP Synthase | ATP + L-glutamine + H2O + Xanthosine 5-phosphate => AMP + L-glutamate + GMP + 2 H+ + Diphosphate | cytosol | 6.3.5.2 | 373384.11.2942_17.peg | -
GTPDPDP: guanosine-5-triphosphate,3-diphosphate diphosphatase | Guanosine 3-diphosphate 5-triphosphate + H2O => H+ + phosphate + Guanosine 3,5-bis(diphosphate) | cytosol | 3.6.1.40 | SFV_RS20535 | -
PPGPPDP: guanosine-3,5-bis(diphosphate) 3-diphosphatase | H2O + Guanosine 3,5-bis(diphosphate) => GDP + Diphosphate | cytosol | 3.1.7.2 | SFV_RS21415 or SFV_RS14855 | -
INSH: Inosine hydrolase | H2O + Inosine => Hypoxanthine + D-ribose | cytosol | 3.2.2.8 | SFV_RS00145 or SFV_RS12530 | -
NDPK1: Nucleoside-Diphosphate Kinase (ATP:GDP) | ATP + GDP <=> ADP + GTP | cytosol | 2.7.4.6 | SFV_RS14280 | -
RNDR1: Ribonucleoside-Diphosphate Reductase (ADP) | ADP + Reduced thioredoxin => dADP + H2O + Oxidized thioredoxin | cytosol | 1.17.4.1 | SFV_RS12910 or (SFV_RS15720 and SFV_RS15730 and SFV_RS15725) or SFV_RS12905 | -
RNDR2: Ribonucleoside-Diphosphate Reductase (GDP) | GDP + Reduced thioredoxin => dGDP + H2O + Oxidized thioredoxin | cytosol | 1.17.4.1 | SFV_RS12910 or (SFV_RS15725 and SFV_RS15720 and SFV_RS15730) or SFV_RS12905 | -
RNDR4: Ribonucleoside-Diphosphate Reductase (UDP) | Reduced thioredoxin + UDP => dUDP + H2O + Oxidized thioredoxin | cytosol | 1.17.4.1 | SFV_RS12910 or (SFV_RS15720 and SFV_RS15730 and SFV_RS15725) or SFV_RS12905 | -
RNTR1: ribonucleoside-triphosphate reductase (ATP) | ATP + Reduced thioredoxin => dATP + H2O + Oxidized thioredoxin | cytosol | 1.17.4.2 | SFV_RS23425 | -
RNTR2: ribonucleoside-triphosphate reductase (GTP) | GTP + Reduced thioredoxin => dGTP + H2O + Oxidized thioredoxin | cytosol | 1.17.4.2 | SFV_RS23425 | -
SADT: Sulfate Adenylyltransferase | ATP + H+ + sulfate => 5-adenylyl sulfate(2-) + Diphosphate | cytosol | 2.7.7.4 | 373384.11.3151_10.peg or 373384.11.3152_9.peg | -
ADSK: Adenylyl-Sulfate Kinase | 5-adenylyl sulfate(2-) + ATP => ADP + H+ + Phosphoadenosine phosphosulfate | cytosol | 2.7.1.25 | 373384.11.3153.peg | -
TMDK1: Thymidine Kinase (ATP:Thymidine) | ATP + Thymidine => ADP + dTMP + H+ | cytosol | 2.7.1.145, 2.7.1.21 | SFV_RS06960 | -
URIDK1: uridylate kinase (UMP) | ATP + UMP => ADP + UDP | cytosol | 2.7.4.22 | - | -
XTSNH: Xanthosine hydrolase | H2O + xanthosine => D-ribose + Xanthine | cytosol | 3.2.2.8 | SFV_RS00145 or SFV_RS12530 | -
CYTDK3: ITPcytidine 5-phosphotransferase | Cytidine + ITP(3-) => CMP + H+ + IDP(3-) | cytosol | 2.7.4.14 | SFV_RS05060 | -
NDPK9: Nucleoside-Diphosphate Kinase (ATP:IDP) | ATP + IDP(3-) <=> ADP + ITP(3-) | cytosol | 2.7.4.6 | SFV_RS14280 | -

Genes: SFV_RS23540, SFV_RS21200, 373384.11.505_17.peg, SFV_RS02485, SFV_RS17110, SFV_RS20375, SFV_RS17020, 373384.11.3153.peg, 373384.11.4918.peg, SFV_RS11515, SFV_RS00260, SFV_RS23535, SFV_RS14865, SFV_RS11925, SFV_RS05060, SFV_RS09170, SFV_RS11920, SFV_RS21425, SFV_RS06190, SFV_RS06960, SFV_RS24300, 373384.11.113.peg, 373384.11.2942_17.peg, SFV_RS12530, SFV_RS00145, SFV_RS02500, SFV_RS20535, SFV_RS16260, SFV_RS16265, SFV_RS16270, 373384.11.2941_19.peg, SFV_RS14280, 373384.11.2952_16.peg, SFV_RS21415, SFV_RS14855, SFV_RS12910, SFV_RS15720, SFV_RS15730, SFV_RS15725, SFV_RS12905, SFV_RS23425, 373384.11.3151_10.peg, 373384.11.3152_9.peg, 373384.11.3324_20.peg